Valine, leucine and isoleucine degradation in an organism or community that the file does not name
Subsystem of allOutput (diCenzo-GC/S_meliloti_pSymA_swapping), a genome-scale metabolic model of an organism or community that the file does not name. It holds 25 reactions and 26 genes.
The model file names no subsystems; reactions are grouped by the subsystem or pathway that their identifiers have in BiGG, VMH, KEGG or MetaCyc, so a group may be only a fragment of its pathway.

- L-Alanine + 3-Oxo-2-methylpropanoate <=> Pyruvate + 3-Aminoisobutanoate in the cytosol. L-Alanine:3-oxopropanoate aminotransferase (EC 2.6.1.18), encoded by Annotated_BL225C.CDS.10195 or Annotated_BL225C.CDS.9362.
- L-Alanine + 3-Oxo-2-methylpropanoate <=> Pyruvate + L-3-Amino-isobutyrate in the cytosol. L-Alanine:3-oxopropanoate aminotransferase (EC 2.6.1.18), encoded by Annotated_BL225C.CDS.10195 or Annotated_BL225C.CDS.9362.
- L-methylmalonyl-CoA <=> Succinyl-CoA in the cytosol. 2 Methyl 3 oxopropanoyl CoA CoA carbonylmutase (EC 5.4.99.2), encoded by Annotated_BL225C.CDS.13485.
- Acetyl-CoA + Propionyl-CoA <=> CoA + 2-Methylacetoacetyl-CoA in the cytosol. Propanoyl-CoA:acetyl-CoA C-acyltransferase (EC 2.3.1.16, 2.3.1.9), encoded by Annotated_BL225C.CDS.8577 or Annotated_BL225C.CDS.7301 or Annotated_BL225C.CDS.7643.
- NAD + 2-methyl-3-hydroxy-butyryl-CoA <=> NADH + H+ + 2-Methylacetoacetyl-CoA in the cytosol. (2S,3S)-3-hydroxy-2-methylbutanoyl-CoA:NAD+ oxidoreductase (EC 1.1.1.178, 1.1.1.35), encoded by (Annotated_BL225C.CDS.9206 or Annotated_BL225C.CDS.7300) and Annotated_BL225C.CDS.7300.
- 2-Oxoglutarate + L-Leucine <=> L-Glutamate + 4MOP in the cytosol. L-Leucine:2-oxoglutarate aminotransferase (EC 2.6.1.42, 2.6.1.6, 2.6.1.67), encoded by Annotated_BL225C.CDS.636 or Annotated_BL225C.CDS.10462.
- 2-Oxoglutarate + L-Valine <=> L-Glutamate + 3-Methyl-2-oxobutanoate in the cytosol. L-Valine:2-oxoglutarate aminotransferase (EC 2.6.1.42, 2.6.1.6), encoded by Annotated_BL225C.CDS.636 or Annotated_BL225C.CDS.10462.
- 2-Oxoglutarate + L-Isoleucine <=> L-Glutamate + 3MOP in the cytosol. L-Isoleucine:2-oxoglutarate aminotransferase (EC 2.6.1.42), encoded by Annotated_BL225C.CDS.636 or Annotated_BL225C.CDS.10462.
- TPP + H+ + 3MOP => CO2 + 2-Methyl-1-hydroxybutyl-TPP in the cytosol. rxn07434 (EC 1.2.4.4), encoded by Annotated_BL225C.CDS.9895.
- Lipoamide + 2-Methyl-1-hydroxybutyl-TPP <=> TPP + S-(2-Methylbutanoyl)-dihydrolipoamide-E in the cytosol. rxn07435 (EC 1.2.4.4), encoded by Annotated_BL225C.CDS.9895.
- TPP + H+ + 3-Methyl-2-oxobutanoate => CO2 + 2-Methyl-1-hydroxypropyl-TPP in the cytosol. rxn07430 (EC 1.2.4.4), encoded by Annotated_BL225C.CDS.9895.
- Lipoamide + 2-Methyl-1-hydroxypropyl-TPP <=> TPP + S-(2-Methylpropionyl)-dihydrolipoamide in the cytosol. rxn07431 (EC 1.2.4.4), encoded by Annotated_BL225C.CDS.9895.
- TPP + H+ + 4MOP => CO2 + 3-Methyl-1-hydroxybutyl-TPP in the cytosol. rxn07432 (EC 1.2.4.4), encoded by Annotated_BL225C.CDS.9895.
- Lipoamide + 3-Methyl-1-hydroxybutyl-TPP <=> TPP + S-(3-Methylbutanoyl)-dihydrolipoamide-E in the cytosol. rxn07433 (EC 1.2.4.4), encoded by Annotated_BL225C.CDS.9895.
- Dihydrolipoamide + Isovaleryl-CoA <=> CoA + S-(3-Methylbutanoyl)-dihydrolipoamide-E in the cytosol. 3-methylbutanoyl-CoA:enzyme N6-(dihydrolipoyl)lysine (EC 2.3.1.168), encoded by Annotated_BL225C.CDS.9897 or Annotated_BL225C.CDS.13354.
- Dihydrolipoamide + Isobutyryl-CoA <=> CoA + S-(2-Methylpropionyl)-dihydrolipoamide in the cytosol. 2-methylpropanoyl-CoA:enzyme N6-(dihydrolipoyl)lysine (EC 2.3.1.168), encoded by Annotated_BL225C.CDS.9897 or Annotated_BL225C.CDS.13354.
- Dihydrolipoamide + 2-Methylbutyryl-CoA <=> CoA + S-(2-Methylbutanoyl)-dihydrolipoamide-E in the cytosol. (S)-2-methylbutanoyl-CoA:enzyme N6-(dihydrolipoyl)lysine (EC 2.3.1.168), encoded by Annotated_BL225C.CDS.9897 or Annotated_BL225C.CDS.13354.
- ATP + H2CO3 + Propionyl-CoA => H+ + Phosphate + ADP + D-methylmalonyl-CoA in the cytosol. Propanoyl-CoA:carbon-dioxide ligase (ADP-forming) (EC 6.4.1.3), encoded by Annotated_BL225C.CDS.13487 and Annotated_BL225C.CDS.13486.
- L-methylmalonyl-CoA <=> D-methylmalonyl-CoA in the cytosol. 2 Methyl 3 oxopropanoyl CoA 2 epimerase (EC 5.1.99.1), encoded by Annotated_BL225C.CDS.8048.
- HMG-CoA <=> H2O + 3-Methylglutaconyl-CoA in the cytosol. (S)-3-Hydroxy-3-methylglutaryl-CoA hydro-lyase (EC 4.2.1.18), encoded by Annotated_BL225C.CDS.12683.
- ATP + H2CO3 + Dimethylacryloyl-CoA <=> H+ + Phosphate + ADP + 3-Methylglutaconyl-CoA in the cytosol. 3-Methylcrotonoyl-CoA:carbon-dioxide ligase (ADP-forming) (EC 6.4.1.4), encoded by Annotated_BL225C.CDS.12685 and Annotated_BL225C.CDS.12687.
- FAD + Isovaleryl-CoA => FADH2 + Dimethylacryloyl-CoA in the cytosol. 3-Methylbutanoyl-CoA:(acceptor) 2,3-oxidoreductase (EC 1.3.8.4, 1.3.99.10, 1.3.99.3), encoded by Annotated_BL225C.CDS.12688.
- 2-methyl-3-hydroxy-butyryl-CoA <=> H2O + Tiglyl-CoA in the cytosol. (2S,3S)-3-Hydroxy-2-methylbutanoyl-CoA hydro-liase (EC 4.2.1.17), encoded by Annotated_BL225C.CDS.13490 or ((Annotated_BL225C.CDS.10955)).
- H2O + Methacrylyl-CoA <=> (S)-3-Hydroxyisobutyryl-CoA in the cytosol. (S)-3-Hydroxyisobutyryl-CoA hydro-lyase (EC 4.2.1.17), encoded by (Annotated_BL225C.CDS.13395 or Annotated_BL225C.CDS.8012 or Annotated_BL225C.CDS.9238 or Annotated_BL225C.CDS.7633) or ((Annotated_BL225C.CDS.10955)).
- H2O + (S)-3-Hydroxyisobutyryl-CoA => CoA + H+ + 3-Hydroxyisobutyrate in the cytosol. (S)-3-Hydroxyisobutyryl-CoA hydrolase (EC 3.1.2.4), encoded by Annotated_BL225C.CDS.13490.

Genes: Annotated_BL225C.CDS.10195, Annotated_BL225C.CDS.9362, Annotated_BL225C.CDS.13485, Annotated_BL225C.CDS.8577, Annotated_BL225C.CDS.7301, Annotated_BL225C.CDS.7643, Annotated_BL225C.CDS.636, Annotated_BL225C.CDS.10462, Annotated_BL225C.CDS.13487, Annotated_BL225C.CDS.13486, Annotated_BL225C.CDS.12683, Annotated_BL225C.CDS.9897, Annotated_BL225C.CDS.13354, Annotated_BL225C.CDS.8048, Annotated_BL225C.CDS.12688, Annotated_BL225C.CDS.12685, Annotated_BL225C.CDS.12687, Annotated_BL225C.CDS.9206, Annotated_BL225C.CDS.7300, Annotated_BL225C.CDS.13490, Annotated_BL225C.CDS.10955, Annotated_BL225C.CDS.13395, Annotated_BL225C.CDS.8012, Annotated_BL225C.CDS.9238, Annotated_BL225C.CDS.7633, Annotated_BL225C.CDS.9895